One subsystem of core_model_RS (Subasree514/Flux_Simulations), a genome-scale metabolic model of an organism or community that the file does not name: 5 reactions.

reaction | equation | compartment | EC | gene rule | PMID
ACETOOHBUTSYN-RXN:Acetolactate synthase | 2-OXOBUTANOATE + H+ + Pyruvate => 2-ACETO-2-HYDROXY-BUTYRATE + CARBON-DIOXIDE | plastid | 2.2.1.6 | - | -
ACETOOHBUTREDUCTOISOM-RXN:Ketol-acid reductoisomerase | 2-ACETO-2-HYDROXY-BUTYRATE + NADPH + H+ => 1-KETO-2-METHYLVALERATE + NADP | plastid | 1.1.1.86 | - | -
DIHYDROXYMETVALDEHYDRAT-RXN:Dihydroxy-acid dehydratase | 1-KETO-2-METHYLVALERATE => 2-KETO-3-METHYL-VALERATE + H2O | plastid | 4.2.1.9 | - | -
BRANCHED-CHAINAMINOTRANSFERILEU-RXN:Branched-chain amino acid aminotransferase | 2-KETOGLUTARATE + L-Isoleucine <=> 2-KETO-3-METHYL-VALERATE + L-Glutamate | plastid | 2.6.1.42 | - | -
BRANCHED-CHAINAMINOTRANSFERILEU-RXN:Branched-chain amino acid aminotransferase | 2-KETOGLUTARATE + L-Isoleucine <=> 2-KETO-3-METHYL-VALERATE + L-Glutamate | mitochondrion | 2.6.1.42 | - | -

Subsystem: L-isoleucine biosynthesis IV